Cardiolipin Biosynthesis CL(i-13:0/22:0/i-22:0/25:0) (SMP0339790)

Organism: Mus musculus
Category: Metabolite Pathway / Metabolic

Description
Cardiolipin (CL) is an important component of the inner mitochondrial membrane where it constitutes about 20% of the total lipid composition. It is essential for the optimal function of numerous enzymes that are involved in mitochondrial energy metabolism (Wikipedia). Cardiolipin biosynthesis occurs mainly in the mitochondria, but there also exists an alternative synthesis route for CDP-diacylglycerol that takes place in the endoplasmic reticulum. This second route may supplement this pathway. All membrane-localized enzymes are coloured dark green in the image. First, dihydroxyacetone phosphate (or glycerone phosphate) from glycolysis is used by the cytosolic enzyme glycerol-3-phosphate dehydrogenase [NAD(+)] to synthesize sn-glycerol 3-phosphate. Second, the mitochondrial outer membrane enzyme glycerol-3-phosphate acyltransferase esterifies an acyl-group to the sn-1 position of sn-glycerol 3-phosphate to form 1-acyl-sn-glycerol 3-phosphate (lysophosphatidic acid or LPA). Third, the enzyme 1-acyl-sn-glycerol-3-phosphate acyltransferase converts LPA into phosphatidic acid (PA or 1,2-diacyl-sn-glycerol 3-phosphate) by esterifying an acyl-group to the sn-2 position of the glycerol backbone. PA is then transferred to the inner mitochondrial membrane to continue cardiolipin synthesis. Fourth, magnesium-dependent phosphatidate cytidylyltransferase catalyzes the conversion of PA into CDP-diacylglycerol. Fifth, CDP-diacylglycerol--glycerol-3-phosphate 3-phosphatidyltransferase synthesizes phosphatidylglycerophosphate (PGP). Sixth, phosphatidylglycerophosphatase and protein-tyrosine phosphatase dephosphorylates PGP to form phosphatidylglycerol (PG). Last, cardiolipin synthase catalyzes the synthesis of cardiolipin by transferring a phosphatidyl group from a second CDP-diacylglycerol to PG. It requires a divalent metal cation cofactor.

References
PMID 3027100, PMID 3755721, PMID 3015943, PMID 1721057, PMID 16682971, PMID 16141072